One subsystem of AGORA2 Bacillus cereus AH1134, a genome-scale metabolic model of Bacillus cereus AH1134, version 2.01: 6 reactions and 16 genes.

reaction | equation | compartment | EC | gene rule | PMID
4 hydroxybenzoate carboxy lyase phenol forming | 4-hydroxybenzoate + H+ <=> CO2 + Phenol | cytosol | - | BCAH1134_RS09960 | -
Aryl dialkyl phosphate hydrolase | Aryl dialkyl phosphate + H2O <=> Dialkyl phosphate + H+ + Phenol | cytosol | - | BCAH1134_RS05050 or WP_000687364.1 | -
4-Nitrophenyl phosphate phosphohydrolase | 4-nitrophenyl phosphate(2-) + H2O => H+ + phosphate + 4-Hydroxynitrobenzene, p-Nitrophenol | cytosol | 3.1.3.1, 3.1.3.2, 3.1.3.41 | WP_000418927.1 or WP_000454754.1 or WP_000347517.1 or WP_000437069.1 or WP_000714912.1 or WP_000880691.1 or WP_000434877.1 or WP_000935922.1 or BCAH1134_RS10000 or BCAH1134_RS09755 | -
Acylamide aminohydrolase | Benzamide + H2O => benzoate + Ammonium | cytosol | 3.5.1.4 | BCAH1134_RS18700 | -
Digallate acylhydrolase | Digallate + H2O <=> 2 Gallate + H+ | cytosol | - | WP_000594888.1 | -
mandelamide hydrolase | H2O + (R)-Mandelamide <=> Ammonium + (R)-Mandelate | cytosol | - | WP_000858059.1 | -

Subsystem: Aminobenzoate degradation